Phenylalanine, tyrosine and tryptophan biosynthesis in an organism or community that the file does not name
Subsystem of SRR9206155.asm1 (Gibbons-Lab/2021_microbiome_course_data), a genome-scale metabolic model of an organism or community that the file does not name. It holds 3 reactions and 4 genes.
The model file names no subsystems; reactions are grouped by the subsystem or pathway that their identifiers have in BiGG, VMH, KEGG or MetaCyc, so a group may be only a fragment of its pathway.

reaction | equation | compartment | EC | gene rule | PMID
ANS2: Anthranilate synthase 2 | Chorismate + Ammonium -> Anthranilate + H2O + H+ + Pyruvate | cytosol | 4.1.3.27 | k141_20_46 or k141_20_47 or (k141_20_46 and k141_20_47) | -
AROH: L-Arogenate hydro-lyase | L-Arogenate -> CO2 + H2O + L-Phenylalanine | cytosol | 4.2.1.51, 4.2.1.91 | k141_57_20 | -
QUIDHy: Quinate dehydrogenase  NADP | NADP+ + Quinate <-> 3-Dehydroquinate + H+ + NADPH | cytosol | - | k141_112_123 | -